iPC815 (pascalaldo/bigg_models_data): Purine and Pyrimidine Biosynthesis
Organism: an organism or community that the file does not name
23 reactions and 21 genes.
The model file names no subsystems; reactions are grouped by the subsystem or pathway that their identifiers have in BiGG, VMH, KEGG or MetaCyc, so a group may be only a fragment of its pathway.

1. adenylosuccinate lyase (ADSL2r), EC 4.3.2.2
   (S)-2-[5-Amino-1-(5-phospho-D-ribosyl)imidazole-4-carboxamido]succinate <=> 5-Amino-1-(5-Phospho-D-ribosyl)imidazole-4-carboxamide + Fumarate  (cytosol)
   Genes: YPO1636

2. phosphoribosylaminoimidazolecarboxamide formyltransferase (AICART), EC 2.1.2.3
   10-Formyltetrahydrofolate + 5-Amino-1-(5-Phospho-D-ribosyl)imidazole-4-carboxamide <=> 5-Formamido-1-(5-phospho-D-ribosyl)imidazole-4-carboxamide + 5;6;7;8-Tetrahydrofolate  (cytosol)
   Genes: YPO3728

3. IMP cyclohydrolase (IMPC), EC 2.1.2.3, 3.5.4.10
   H2O + IMP <=> 5-Formamido-1-(5-phospho-D-ribosyl)imidazole-4-carboxamide  (cytosol)
   Genes: YPO3728

4. phosphoribosylglycinamide formyltransferase (GARFT), EC 2.1.2.2
   10-Formyltetrahydrofolate + N1-(5-Phospho-D-ribosyl)glycinamide <=> N2-Formyl-N1-(5-phospho-D-ribosyl)glycinamide + H+ + 5;6;7;8-Tetrahydrofolate  (cytosol)
   Genes: YPO2829

5. phosphoribosylformylglycinamidine synthase (PRFGS), EC 6.3.5.3
   ATP + N2-Formyl-N1-(5-phospho-D-ribosyl)glycinamide + L-Glutamine + H2O => ADP + 2-(Formamido)-N1-(5-phospho-D-ribosyl)acetamidine + L-Glutamate + H+ + Phosphate  (cytosol)
   Genes: YPO2921

6. phosphoribosylaminoimidazole synthase (PRAIS), EC 6.3.3.1
   ATP + 2-(Formamido)-N1-(5-phospho-D-ribosyl)acetamidine => ADP + 5-amino-1-(5-phospho-D-ribosyl)imidazole + 2 H+ + Phosphate  (cytosol)
   Genes: YPO2828

7. phosphoribosylaminoimidazole carboxylase (AIRC2), EC 6.3.4.18
   5-amino-1-(5-phospho-D-ribosyl)imidazole + ATP + Bicarbonate => 5-phosphoribosyl-5-carboxyaminoimidazole + ADP + H+ + Phosphate  (cytosol)
   Genes: YPO3077

8. phosphoribosylaminoimidazole carboxylase (mutase rxn) (AIRC3), EC 5.4.99.18
   5-amino-1-(5-phospho-D-ribosyl)imidazole-4-carboxylate <=> 5-phosphoribosyl-5-carboxyaminoimidazole  (cytosol)
   Genes: YPO3076

9. adenylsuccinate lyase (ADSL1r), EC 4.3.2.2
   N6-(1;2-Dicarboxyethyl)-AMP <=> AMP + Fumarate  (cytosol)
   Genes: YPO1636

10. aspartate carbamoyltransferase (ASPCT), EC 2.1.3.2
   L-Aspartate + Carbamoyl phosphate => N-Carbamoyl-L-aspartate + H+ + Phosphate  (cytosol)
   Genes: YPO3589 and YPO3588

11. dihydroorotase (DHORTS), EC 3.5.2.3
   (S)-Dihydroorotate + H2O <=> N-Carbamoyl-L-aspartate + H+  (cytosol)
   Genes: YPO1587

12. CTP synthase (glutamine) (CTPS2), EC 6.3.4.2
   ATP + L-Glutamine + H2O + UTP => ADP + CTP + L-Glutamate + 2 H+ + Phosphate  (cytosol)
   Genes: YPO3377

13. dihydoorotic acid dehydrogenase (quinone8) (DHORD2)
   (S)-Dihydroorotate + Ubiquinone-8 => Orotate + Ubiquinol-8  (cytosol)
   Genes: YPO1415

14. orotate phosphoribosyltransferase (ORPT), EC 2.4.2.10
   Orotidine 5-phosphate + Diphosphate <=> Orotate + 5-Phospho-alpha-D-ribose 1-diphosphate  (cytosol)
   Genes: YPO0045

15. glutamine phosphoribosyldiphosphate amidotransferase (GLUPRT), EC 2.4.2.14
   L-Glutamine + H2O + 5-Phospho-alpha-D-ribose 1-diphosphate => L-Glutamate + Diphosphate + 5-Phospho-beta-D-ribosylamine  (cytosol)
   Genes: YPO2772

16. phosphoribosylglycinamide synthase (PRAGSr), EC 6.3.4.13
   ATP + Glycine + 5-Phospho-beta-D-ribosylamine <=> ADP + N1-(5-Phospho-D-ribosyl)glycinamide + H+ + Phosphate  (cytosol)
   Genes: YPO3729

17. GAR transformylase-T (GART), EC 2.1.2, 2.1.2.-
   ATP + Formate + N1-(5-Phospho-D-ribosyl)glycinamide => ADP + N2-Formyl-N1-(5-phospho-D-ribosyl)glycinamide + H+ + Phosphate  (cytosol)
   Genes: YPO1775

18. dihydroorotic acid (menaquinone-8) (DHORD5)
   (S)-Dihydroorotate + Menaquinone 8 => Menaquinol 8 + Orotate  (cytosol)
   Genes: YPO1415

19. orotidine-5-phosphate decarboxylase (OMPDC), EC 4.1.1.23
   H+ + Orotidine 5-phosphate => CO2 + UMP  (cytosol)
   Genes: YPO2227

20. adenylosuccinate synthase (ADSS), EC 6.3.4.4
   L-Aspartate + GTP + IMP => N6-(1;2-Dicarboxyethyl)-AMP + GDP + 2 H+ + Phosphate  (cytosol)
   Genes: YPO0378

21. GMP reductase (GMPR), EC 1.7.1.7
   GMP + 2 H+ + NADPH => IMP + NADP+ + Ammonium  (cytosol)
   Genes: YPO3428

22. IMP dehydrogenase (IMPD), EC 1.1.1.205
   H2O + IMP + NAD+ => H+ + NADH + Xanthosine 5-phosphate  (cytosol)
   Genes: YPO2871

23. GMP synthase (GMPS2), EC 6.3.5.2
   ATP + L-Glutamine + H2O + Xanthosine 5-phosphate => AMP + L-Glutamate + GMP + 2 H+ + Diphosphate  (cytosol)
   Genes: YPO2870